Path2Models BMID000000141048: Lipoic acid metabolism
Organism: Yersinia pestis (strain Z176003)
6 reactions and 3 genes.
The model assigns no subsystems; reactions are grouped by the KEGG pathway of their KEGG reaction, so a group may be only a fragment of its pathway. Arrows are two-way because the pipeline did not curate directions.

reaction | equation | compartment | EC | gene rule | PMID
R07771 | AMP + a [lipoyl-carrier protein] N6-lipoyl-L-lysine <=> lipoyl-AMP(1-) + apoprotein | intracellular | 2.7.7.63 | YPZ3_1473 | -
ATP:lipoate adenylyltransferase | H(+) + lipoate + ATP <=> diphosphate(3-) + lipoyl-AMP(1-) | intracellular | 2.7.7.63 | YPZ3_1473 | -
lipoyl-[acp]:protein N6-lipoyltransferase | holo-[acyl-carrier protein] + a [lipoyl-carrier protein] N6-lipoyl-L-lysine <=> Lipoyl-[acp] + apoprotein | intracellular | 2.3.1.181 | YPZ3_2294 | -
octanoyl-[acp]:sulfur sulfurtransferase | 2 5'-deoxyadenosine + 2 L-methionine zwitterion + Lipoyl-[acp] <=> 2 S-adenosyl-L-methionine + 2 a sulfur acceptor + octanoyl-[acyl-carrier protein] | intracellular | 2.8.1.8 | YPZ3_2293 | -
protein N6-(octanoyl)lysine:sulfur sulfurtransferase | 2 5'-deoxyadenosine + 2 L-methionine zwitterion + a [lipoyl-carrier protein] N6-lipoyl-L-lysine <=> 2 S-adenosyl-L-methionine + Protein N6-(octanoyl)lysine + 2 a sulfur acceptor | intracellular | 2.8.1.8 | YPZ3_2293 | -
octanoyl-[acp]:protein N6-octanoyltransferase | apoprotein + octanoyl-[acyl-carrier protein] <=> Protein N6-(octanoyl)lysine + holo-[acyl-carrier protein] | intracellular | 2.3.1.181 | YPZ3_2294 | -

Genes: YPZ3_2293, YPZ3_2294, YPZ3_1473